Biosynthesis of cofactors - Bacillus sp. WP8 (part 1 of 2)
KEGG pathway bacw01240
Organism: Bacillus sp. WP8 (Prokaryotes > Bacteria > Bacilli > Bacillus)
The steps and any description are KEGG's general ones. This genome's genes are matched to them by orthology.
Class: Pathway map

[Menaquinone biosynthesis, chorismate (+ polyprenyl-PP) => menaquinol (module M00116, complete in this genome)]
1. Chorismate <=> Isochorismate (R01717, EC 5.4.4.2). Catalysed by menaquinone-specific isochorismate synthase: QR42_13735.
2. Isochorismate => 2-Succinyl-5-enolpyruvyl-6-hydroxy-3-cyclohexene-1-carboxylate. Isochorismate + 2-Oxoglutarate <=> 2-Succinyl-5-enolpyruvyl-6-hydroxy-3-cyclohexene-1-carboxylate + CO2 (R08165, EC 2.2.1.9). Catalysed by 2-succinyl-5-enolpyruvyl-6-hydroxy-3-cyclohexene-1-carboxylate synthase: QR42_13730.
3. 2-Succinyl-5-enolpyruvyl-6-hydroxy-3-cyclohexene-1-carboxylate => (1R,6R)-6-Hydroxy-2-succinylcyclohexa-2,4-diene-1-carboxylate. 2-Succinyl-5-enolpyruvyl-6-hydroxy-3-cyclohexene-1-carboxylate <=> (1R,6R)-6-Hydroxy-2-succinylcyclohexa-2,4-diene-1-carboxylate + Pyruvate (R08166, EC 4.2.99.20). Catalysed by 2-succinyl-6-hydroxy-2,4-cyclohexadiene-1-carboxylate synthase: QR42_13725.
4. (1R,6R)-6-Hydroxy-2-succinylcyclohexa-2,4-diene-1-carboxylate => 2-Succinylbenzoate. 2-Succinylbenzoate + H2O <=> (1R,6R)-6-Hydroxy-2-succinylcyclohexa-2,4-diene-1-carboxylate (R04031, EC 4.2.1.113). Catalysed by o-succinylbenzoate synthase: QR42_13710.
5. 2-Succinylbenzoate => 2-Succinylbenzoyl-CoA. ATP + 2-Succinylbenzoate + CoA <=> AMP + Diphosphate + 2-Succinylbenzoyl-CoA (R04030, EC 6.2.1.26). Catalysed by o-succinylbenzoate---CoA ligase: QR42_13715.
6. 2-Succinylbenzoyl-CoA => 1,4-Dihydroxy-2-naphthoyl-CoA. 2-Succinylbenzoyl-CoA <=> 1,4-Dihydroxy-2-naphthoyl-CoA + H2O (R07263, EC 4.1.3.36). Catalysed by naphthoate synthase: QR42_13720.
7. 1,4-Dihydroxy-2-naphthoyl-CoA => 1,4-Dihydroxy-2-naphthoate. 1,4-Dihydroxy-2-naphthoyl-CoA + H2O <=> 1,4-Dihydroxy-2-naphthoate + CoA (R07262, EC 3.1.2.28). Catalysed by 1,4-dihydroxy-2-naphthoyl-CoA hydrolase: QR42_14385.
8. 1,4-Dihydroxy-2-naphthoate + all-trans-Polyprenyl diphosphate => Demethylmenaquinol. all-trans-Polyprenyl diphosphate + 1,4-Dihydroxy-2-naphthoate <=> Demethylmenaquinol + Diphosphate + CO2 (R10757, EC 2.5.1.74). Catalysed by 1,4-dihydroxy-2-naphthoate polyprenyltransferase: QR42_13740.
9. Demethylmenaquinol => Menaquinol. Demethylmenaquinol + S-Adenosyl-L-methionine <=> Menaquinol + S-Adenosyl-L-homocysteine (R09736, EC 2.1.1.163). Catalysed by demethylmenaquinone methyltransferase / 2-methoxy-6-polyprenyl-1,4-benzoquinol methylase: QR42_10170.

[Heme biosynthesis, bacteria, glutamyl-tRNA => coproporphyrin III => heme (module M00926, complete in this genome)]
1. L-Glutamyl-tRNA(Glu) => (S)-4-Amino-5-oxopentanoate. L-Glutamyl-tRNA(Glu) + NADPH + H+ <=> (S)-4-Amino-5-oxopentanoate + tRNA(Glu) + NADP+ (R04109, EC 1.2.1.70). Catalysed by glutamyl-tRNA reductase: QR42_12435.
2. (S)-4-Amino-5-oxopentanoate => 5-Aminolevulinate. 5-Aminolevulinate <=> (S)-4-Amino-5-oxopentanoate (R02272, EC 5.4.3.8). Catalysed by glutamate-1-semialdehyde 2,1-aminomutase: QR42_04215, QR42_12410.
3. 5-Aminolevulinate => Porphobilinogen. 2 5-Aminolevulinate <=> Porphobilinogen + 2 H2O (R00036, EC 4.2.1.24). Catalysed by porphobilinogen synthase: QR42_12415.
4. Porphobilinogen => Hydroxymethylbilane. 4 Porphobilinogen + H2O <=> Hydroxymethylbilane + 4 Ammonia (R00084, EC 2.5.1.61). Catalysed by hydroxymethylbilane synthase: QR42_12425.
5. Hydroxymethylbilane => Uroporphyrinogen III. Hydroxymethylbilane <=> Uroporphyrinogen III + H2O (R03165, EC 4.2.1.75). Catalysed by uroporphyrinogen-III synthase: QR42_09165, QR42_12420.
6. Uroporphyrinogen III => Coproporphyrinogen III. Uroporphyrinogen III <=> Coproporphyrinogen III + 4 CO2 (R03197, EC 4.1.1.37). Catalysed by uroporphyrinogen decarboxylase: QR42_04995.
7. Coproporphyrinogen III => Coproporphyrin III. Coproporphyrinogen III + 3 Oxygen <=> Coproporphyrin III + 3 Hydrogen peroxide (R04178, EC 1.3.3.15). Catalysed by protoporphyrinogen/coproporphyrinogen III oxidase: QR42_05005.
8. Coproporphyrin III => Fe-coproporphyrin III. Fe-coproporphyrin III + 2 H+ <=> Coproporphyrin III + Fe2+ (R11329, EC 4.99.1.9). Catalysed by protoporphyrin/coproporphyrin ferrochelatase: QR42_05000.
9. Fe-coproporphyrin III => Heme. Fe-coproporphyrin III + 2 Hydrogen peroxide <=> Heme + 2 CO2 + 4 H2O (R11522, EC 1.3.98.5). Catalysed by hydrogen peroxide-dependent heme synthase: QR42_17140.

[Thiamine biosynthesis, prokaryotes, AIR (+ DXP/glycine) => TMP/TPP (module M00895, complete in this genome)]
1. Sulfur-carrier protein => Adenylyl-[sulfur-carrier protein]. Sulfur-carrier protein + ATP <=> Adenylyl-[sulfur-carrier protein] + Diphosphate (R07459, EC 2.7.7.73). Catalysed by sulfur carrier protein ThiS adenylyltransferase: QR42_05670.
2. Adenylyl-[sulfur-carrier protein] => Thiocarboxy-[sulfur-carrier protein]. [Enzyme]-S-sulfanylcysteine + Adenylyl-[sulfur-carrier protein] + Reduced acceptor <=> AMP + Thiocarboxy-[sulfur-carrier protein] + [Enzyme]-cysteine + Acceptor (R07461, EC 2.8.1.4). Catalysed by tRNA uracil 4-sulfurtransferase: QR42_13125.
3. New starting compound: Glycine => Iminoglycine. Glycine + Oxygen <=> Iminoglycine + Hydrogen peroxide (R07463, EC 1.4.3.19). Catalysed by glycine oxidase: QR42_05655.
4. 1-Deoxy-D-xylulose 5-phosphate + Iminoglycine + Thiocarboxy-[sulfur-carrier protein] => 2-[(2R,5Z)-2-Carboxy-4-methylthiazol-5(2H)-ylidene]ethyl phosphate. 1-Deoxy-D-xylulose 5-phosphate + Iminoglycine + Thiocarboxy-[sulfur-carrier protein] <=> 2-[(2R,5Z)-2-Carboxy-4-methylthiazol-5(2H)-ylidene]ethyl phosphate + Sulfur-carrier protein + 2 H2O (R10247, EC 2.8.1.10). Catalysed by thiazole synthase: QR42_05665.
5. 2-[(2R,5Z)-2-Carboxy-4-methylthiazol-5(2H)-ylidene]ethyl phosphate <=> 2-(2-Carboxy-4-methylthiazol-5-yl)ethyl phosphate (R09977, EC 5.3.99.10). Catalysed by thiazole tautomerase (transcriptional regulator TenI): QR42_05650.
6. New starting compound: Aminoimidazole ribotide => 4-Amino-2-methyl-5-(phosphooxymethyl)pyrimidine. Aminoimidazole ribotide + S-Adenosyl-L-methionine <=> 4-Amino-2-methyl-5-(phosphooxymethyl)pyrimidine + 5'-Deoxyadenosine + L-Methionine + Formate + CO (R03472, EC 4.1.99.17). Catalysed by phosphomethylpyrimidine synthase: QR42_12250.
7. 4-Amino-2-methyl-5-(phosphooxymethyl)pyrimidine => 4-Amino-5-hydroxymethyl-2-methylpyrimidine diphosphate. ATP + 4-Amino-2-methyl-5-(phosphooxymethyl)pyrimidine <=> ADP + 4-Amino-5-hydroxymethyl-2-methylpyrimidine diphosphate (R04509, EC 2.7.4.7). Catalysed by hydroxymethylpyrimidine/phosphomethylpyrimidine kinase: QR42_05675.
8. 4-Amino-5-hydroxymethyl-2-methylpyrimidine diphosphate + 2-(2-Carboxy-4-methylthiazol-5-yl)ethyl phosphate => Thiamin monophosphate. 4-Amino-5-hydroxymethyl-2-methylpyrimidine diphosphate + 2-(2-Carboxy-4-methylthiazol-5-yl)ethyl phosphate <=> Thiamin monophosphate + Diphosphate + CO2 (R10712, EC 2.5.1.3). Catalysed by thiamine-phosphate pyrophosphorylase: thiE (QR42_17455).
9. Thiamin monophosphate => Thiamin diphosphate. ATP + Thiamin monophosphate <=> ADP + Thiamin diphosphate (R00617, EC 2.7.4.16). Catalysed by thiamine-monophosphate kinase: QR42_02975.

[Siroheme biosynthesis, glutamyl-tRNA => siroheme (module M00846, complete in this genome)]
1. L-Glutamyl-tRNA(Glu) => (S)-4-Amino-5-oxopentanoate. Reaction R04109 (QR42_12435), as in step 1 of module M00926.
2. (S)-4-Amino-5-oxopentanoate => 5-Aminolevulinate. Reaction R02272 (QR42_04215, QR42_12410), as in step 2 of module M00926.
3. 5-Aminolevulinate => Porphobilinogen. Reaction R00036 (QR42_12415), as in step 3 of module M00926.
4. Porphobilinogen => Hydroxymethylbilane. Reaction R00084 (QR42_12425), as in step 4 of module M00926.
5. Hydroxymethylbilane => Uroporphyrinogen III. Reaction R03165 (QR42_09165, QR42_12420), as in step 5 of module M00926.
6. Uroporphyrinogen III => Precorrin 2. 2 S-Adenosyl-L-methionine + Uroporphyrinogen III <=> 2 S-Adenosyl-L-homocysteine + Precorrin 2 (R03194, EC 2.1.1.107). Catalysed by uroporphyrin-III C-methyltransferase: QR42_07460.
7. Precorrin 2 => Sirohydrochlorin. Precorrin 2 + NAD+ <=> Sirohydrochlorin + NADH + H+ (R03947, EC 1.3.1.76). Catalysed by precorrin-2 dehydrogenase: QR42_07470.
8. Sirohydrochlorin => Siroheme. Siroheme + 2 H+ <=> Fe2+ + Sirohydrochlorin (R02864, EC 4.99.1.4). Catalysed by sirohydrochlorin ferrochelatase: QR42_07465.

[Tetrahydrofolate biosynthesis, GTP => THF (module M00126, complete in this genome)]
1. GTP => Formamidopyrimidine nucleoside triphosphate. GTP + H2O <=> Formamidopyrimidine nucleoside triphosphate (R00428, EC 3.5.4.16). Catalysed by GTP cyclohydrolase IA: QR42_02375, QR42_10185; GTP cyclohydrolase IB: QR42_03590.
2. Formamidopyrimidine nucleoside triphosphate => 2,5-Diaminopyrimidine nucleoside triphosphate. Formamidopyrimidine nucleoside triphosphate + H2O <=> 2,5-Diaminopyrimidine nucleoside triphosphate + Formate (R05046, EC 3.5.4.16). Catalysed by GTP cyclohydrolase IA: QR42_02375, QR42_10185; GTP cyclohydrolase IB: QR42_03590.
3. 2,5-Diaminopyrimidine nucleoside triphosphate <=> 2,5-Diamino-6-(5'-triphosphoryl-3',4'-trihydroxy-2'-oxopentyl)-amino-4-oxopyrimidine (R05048, EC 3.5.4.16). Catalysed by GTP cyclohydrolase IA: QR42_02375, QR42_10185; GTP cyclohydrolase IB: QR42_03590.
4. 2,5-Diamino-6-(5'-triphosphoryl-3',4'-trihydroxy-2'-oxopentyl)-amino-4-oxopyrimidine => 7,8-Dihydroneopterin 3'-triphosphate. 7,8-Dihydroneopterin 3'-triphosphate + H2O <=> 2,5-Diamino-6-(5'-triphosphoryl-3',4'-trihydroxy-2'-oxopentyl)-amino-4-oxopyrimidine (R04639, EC 3.5.4.16). Catalysed by GTP cyclohydrolase IA: QR42_02375, QR42_10185; GTP cyclohydrolase IB: QR42_03590.
5. 7,8-Dihydroneopterin 3'-triphosphate => Dihydroneopterin phosphate. Reaction R04638. No gene is listed for this step.
6. Dihydroneopterin phosphate => 7,8-Dihydroneopterin. Reaction R04621. No gene is listed for this step.
Alternative to steps 5-6: 7,8-Dihydroneopterin 3'-triphosphate => 7,8-Dihydroneopterin. 7,8-Dihydroneopterin 3'-triphosphate + 3 H2O <=> 7,8-Dihydroneopterin + 3 Orthophosphate (R04620, EC 3.1.3.1). Catalysed by alkaline phosphatase: QR42_04665.
7. 7,8-Dihydroneopterin => 6-(Hydroxymethyl)-7,8-dihydropterin. 7,8-Dihydroneopterin <=> Glycolaldehyde + 6-(Hydroxymethyl)-7,8-dihydropterin (R03504, EC 4.1.2.25). Catalysed by 7,8-dihydroneopterin aldolase/epimerase/oxygenase: QR42_00465.
8. 6-(Hydroxymethyl)-7,8-dihydropterin => 6-Hydroxymethyl-7,8-dihydropterin diphosphate. ATP + 6-(Hydroxymethyl)-7,8-dihydropterin <=> AMP + 6-Hydroxymethyl-7,8-dihydropterin diphosphate (R03503, EC 2.7.6.3). Catalysed by 2-amino-4-hydroxy-6-hydroxymethyldihydropteridine diphosphokinase: QR42_00470.
9. From the product of step 7: 6-(Hydroxymethyl)-7,8-dihydropterin => Dihydropteroate. 6-(Hydroxymethyl)-7,8-dihydropterin + 4-Aminobenzoate <=> Dihydropteroate + H2O (R03066, EC 2.5.1.15). Catalysed by dihydropteroate synthase: QR42_00460.
10. From the product of step 8: 6-Hydroxymethyl-7,8-dihydropterin diphosphate => Dihydropteroate. 6-Hydroxymethyl-7,8-dihydropterin diphosphate + 4-Aminobenzoate <=> Diphosphate + Dihydropteroate (R03067, EC 2.5.1.15). Catalysed by dihydropteroate synthase: QR42_00460.
11. Dihydropteroate => Dihydrofolate. ATP + Dihydropteroate + L-Glutamate <=> ADP + Orthophosphate + Dihydrofolate (R02237, EC 6.3.2.12, 6.3.2.17). Catalysed by dihydrofolate synthase / folylpolyglutamate synthase: QR42_12385.
12. Dihydrofolate <=> Tetrahydrofolate. Tetrahydrofolate + NAD+ <=> Dihydrofolate + NADH + H+ (R00936, EC 1.5.1.3). Catalysed by dihydrofolate reductase: QR42_09735. Alternatively: Tetrahydrofolate + NADP+ <=> Dihydrofolate + NADPH + H+ (R00939, EC 1.5.1.3). Catalysed by dihydrofolate reductase: QR42_09735.

[Pyrimidine ribonucleotide biosynthesis, UMP => UDP/UTP,CDP/CTP (module M00052, complete in this genome)]
1. UMP <=> UDP. ATP + UMP <=> ADP + UDP (R00158, EC 2.7.4.22). Catalysed by uridylate kinase: pyrH (QR42_07910).
2. UDP <=> UTP. ATP + UDP <=> ADP + UTP (R00156, EC 2.7.4.6). Catalysed by nucleoside-diphosphate kinase: QR42_10160.
3. UTP => CTP. ATP + UTP + Ammonia <=> ADP + Orthophosphate + CTP (R00571, EC 6.3.4.2). Catalysed by CTP synthase: QR42_16855. Alternatively: ATP + UTP + L-Glutamine + H2O <=> ADP + Orthophosphate + CTP + L-Glutamate (R00573, EC 6.3.4.2). Catalysed by CTP synthase: QR42_16855.
4. CTP <=> CDP. ATP + CDP <=> ADP + CTP (R00570, EC 2.7.4.6). Catalysed by nucleoside-diphosphate kinase: QR42_10160.

[NAD biosynthesis, aspartate => quinolinate => NAD (module M00115, complete in this genome)]
1. L-Aspartate => Iminoaspartate. L-Aspartate + Oxygen <=> Iminoaspartate + Hydrogen peroxide (R00481, EC 1.4.3.16). Catalysed by L-aspartate oxidase: QR42_12280.
2. Iminoaspartate => Quinolinate. Quinolinate + 2 H2O + Orthophosphate <=> Iminoaspartate + Glycerone phosphate (R04292, EC 2.5.1.72). Catalysed by quinolinate synthase: QR42_12270.
3. Quinolinate => Nicotinate D-ribonucleotide. Nicotinate D-ribonucleotide + Diphosphate + CO2 <=> Quinolinate + 5-Phospho-alpha-D-ribose 1-diphosphate (R03348, EC 2.4.2.19). Catalysed by nicotinate-nucleotide pyrophosphorylase (carboxylating): QR42_12275.
4. Nicotinate D-ribonucleotide => Deamino-NAD+. ATP + Nicotinate D-ribonucleotide <=> Diphosphate + Deamino-NAD+ (R03005, EC 2.7.7.18). Catalysed by nicotinate-nucleotide adenylyltransferase: QR42_11595.
5. Deamino-NAD+ => NAD+. ATP + Deamino-NAD+ + Ammonia <=> AMP + Diphosphate + NAD+ (R00189, EC 6.3.1.5). Catalysed by NAD+ synthase: QR42_01755.

[Pantothenate biosynthesis, valine/L-aspartate => pantothenate (module M00119, complete in this genome)]
1. L-Valine <=> 3-Methyl-2-oxobutanoic acid. L-Valine + 2-Oxoglutarate <=> 3-Methyl-2-oxobutanoic acid + L-Glutamate (R01214, EC 2.6.1.42). Catalysed by branched-chain amino acid aminotransferase: QR42_12510, QR42_17535.
2. 3-Methyl-2-oxobutanoic acid => 2-Dehydropantoate. 5,10-Methylenetetrahydrofolate + 3-Methyl-2-oxobutanoic acid + H2O <=> Tetrahydrofolate + 2-Dehydropantoate (R01226, EC 2.1.2.11). Catalysed by 3-methyl-2-oxobutanoate hydroxymethyltransferase: QR42_10010.
3. 2-Dehydropantoate => (R)-Pantoate. (R)-Pantoate + NADP+ <=> 2-Dehydropantoate + NADPH + H+ (R02472, EC 1.1.1.169). Catalysed by 2-dehydropantoate 2-reductase: QR42_07185.
4. New starting compound: L-Aspartate => beta-Alanine. L-Aspartate <=> beta-Alanine + CO2 (R00489, EC 4.1.1.11). Catalysed by aspartate 1-decarboxylase: QR42_10000.
5. (R)-Pantoate + beta-Alanine => Pantothenate. ATP + (R)-Pantoate + beta-Alanine <=> AMP + Diphosphate + Pantothenate (R02473, EC 6.3.2.1). Catalysed by pantoate--beta-alanine ligase: QR42_10005.

[Coenzyme A biosynthesis, pantothenate => CoA (module M00120, complete in this genome)]
1. Pantothenate => D-4'-Phosphopantothenate. ATP + Pantothenate <=> ADP + D-4'-Phosphopantothenate (R03018, EC 2.7.1.33). Catalysed by type I pantothenate kinase: QR42_10650; type III pantothenate kinase: QR42_00425.
2. D-4'-Phosphopantothenate => (R)-4'-Phosphopantothenoyl-L-cysteine. CTP + D-4'-Phosphopantothenate + L-Cysteine <=> CMP + Diphosphate + (R)-4'-Phosphopantothenoyl-L-cysteine (R04231, EC 6.3.2.5). Catalysed by phosphopantothenoylcysteine decarboxylase / phosphopantothenate---cysteine ligase: QR42_07505.
3. (R)-4'-Phosphopantothenoyl-L-cysteine => Pantetheine 4'-phosphate. (R)-4'-Phosphopantothenoyl-L-cysteine <=> Pantetheine 4'-phosphate + CO2 (R03269, EC 4.1.1.36). Catalysed by phosphopantothenoylcysteine decarboxylase / phosphopantothenate---cysteine ligase: QR42_07505.
4. Pantetheine 4'-phosphate => Dephospho-CoA. ATP + Pantetheine 4'-phosphate <=> Diphosphate + Dephospho-CoA (R03035, EC 2.7.7.3). Catalysed by pantetheine-phosphate adenylyltransferase: coaD (QR42_07140).
5. Dephospho-CoA => CoA. ATP + Dephospho-CoA <=> ADP + CoA (R00130, EC 2.7.1.24). Catalysed by dephospho-CoA kinase: QR42_12855.

[Molybdenum cofactor biosynthesis, GTP => molybdenum cofactor (module M00880, complete in this genome)]
1. GTP => (8S)-3',8-Cyclo-7,8-dihydroguanosine 5'-triphosphate. GTP + S-Adenosyl-L-methionine + Reduced acceptor <=> (8S)-3',8-Cyclo-7,8-dihydroguanosine 5'-triphosphate + 5'-Deoxyadenosine + L-Methionine + Acceptor (R09394, EC 4.1.99.22). Catalysed by GTP 3',8-cyclase: QR42_16630.
2. (8S)-3',8-Cyclo-7,8-dihydroguanosine 5'-triphosphate => Precursor Z. (8S)-3',8-Cyclo-7,8-dihydroguanosine 5'-triphosphate + H2O <=> Precursor Z + Diphosphate (R11372, EC 4.6.1.17). Catalysed by cyclic pyranopterin monophosphate synthase: QR42_03005.
3. Precursor Z => Molybdopterin. Precursor Z + 2 Thiocarboxy-[sulfur-carrier protein] <=> Molybdopterin + 2 Sulfur-carrier protein (R09395, EC 2.8.1.12). Catalysed by molybdopterin synthase catalytic subunit: QR42_06790.
4. Molybdopterin => Adenylated molybdopterin. ATP + Molybdopterin <=> Diphosphate + Adenylated molybdopterin (R09726, EC 2.7.7.75). Catalysed by molybdopterin adenylyltransferase: QR42_13000.
5. Adenylated molybdopterin => Molybdoenzyme molybdenum cofactor. Adenylated molybdopterin + Molybdate <=> Molybdoenzyme molybdenum cofactor + AMP + H2O (R09735, EC 2.10.1.1). Catalysed by molybdopterin molybdotransferase: QR42_06780.

[Adenine ribonucleotide biosynthesis, IMP => ADP,ATP (module M00049, complete in this genome)]
1. IMP => N6-(1,2-Dicarboxyethyl)-AMP. GTP + IMP + L-Aspartate <=> GDP + Orthophosphate + N6-(1,2-Dicarboxyethyl)-AMP (R01135, EC 6.3.4.4). Catalysed by adenylosuccinate synthase: QR42_18445.
2. N6-(1,2-Dicarboxyethyl)-AMP => AMP. N6-(1,2-Dicarboxyethyl)-AMP <=> Fumarate + AMP (R01083, EC 4.3.2.2). Catalysed by adenylosuccinate lyase: QR42_03230.
3. AMP => ADP. ATP + AMP <=> 2 ADP (R00127, EC 2.7.4.3). Catalysed by adenylate kinase: QR42_00830.
4. ADP => ATP. ATP + NDP <=> ADP + Nucleoside triphosphate (R00331, EC 2.7.4.6). Catalysed by nucleoside-diphosphate kinase: QR42_10160.

[C1-unit interconversion, prokaryotes (module M00140, complete in this genome)]
1. Tetrahydrofolate => 5,10-Methylenetetrahydrofolate. 5,10-Methylenetetrahydrofolate + Glycine + H2O <=> Tetrahydrofolate + L-Serine (R00945, EC 2.1.2.1). Catalysed by glycine hydroxymethyltransferase: QR42_02335, QR42_16740.
2. 5,10-Methylenetetrahydrofolate <=> 5,10-Methenyltetrahydrofolate. 5,10-Methylenetetrahydrofolate + NADP+ <=> 5,10-Methenyltetrahydrofolate + NADPH (R01220, EC 1.5.1.5). Catalysed by methylenetetrahydrofolate dehydrogenase (NADP+) / methenyltetrahydrofolate cyclohydrolase: QR42_10935.
3. 5,10-Methenyltetrahydrofolate <=> 10-Formyltetrahydrofolate. 5,10-Methenyltetrahydrofolate + H2O <=> 10-Formyltetrahydrofolate + H+ (R01655, EC 3.5.4.9). Catalysed by methylenetetrahydrofolate dehydrogenase (NADP+) / methenyltetrahydrofolate cyclohydrolase: QR42_10935.
4. 10-Formyltetrahydrofolate => Tetrahydrofolate. Tetrahydrofolate + Formate + ATP <=> ADP + Orthophosphate + 10-Formyltetrahydrofolate (R00943, EC 6.3.4.3). Catalysed by formate--tetrahydrofolate ligase: QR42_09785.

[Lipoic acid biosynthesis, animals and bacteria, octanoyl-ACP => dihydrolipoyl-H => dihydrolipoyl-E2 (module M00883, complete in this genome)]
1. Octanoyl-[acp] => [Glycine cleavage system H]-N6-octanoyl-L-lysine. Octanoyl-[acp] + Glycine cleavage system H <=> [Glycine cleavage system H]-N6-octanoyl-L-lysine + Acyl-carrier protein (R12428, EC 2.3.1.181). Catalysed by lipoyl(octanoyl) transferase: QR42_11045.
